Dermacoccus_nishinomiyaensis (opencobra/cobratoolbox): Glycine, serine, alanine and threonine metabolism
Organism: Dermacoccus nishinomiyaensis
19 reactions and 30 genes.

- ATP + L-aspartate(1-) -> ADP + 4-Phospho-L-aspartate in the cytosol. aspartate kinase, irreversible, encoded by g.244937.CDS.2693 or g.244937.CDS.1799.
- NADP+ + phosphate + L-Aspartate 4-semialdehyde <-> H+ + NADPH + 4-Phospho-L-aspartate in the cytosol. aspartate-semialdehyde dehydrogenase (EC 1.2.1.11), encoded by (g.244937.CDS.2409 or g.244937.CDS.2795) or (g.244937.CDS.2409 or g.244937.CDS.2795).
- NAD+ + Choline -> H+ + NADH + betaine aldehyde in the cytosol. choline dehydrogenase (EC 1.1.1, 1.1.1.1), encoded by g.244937.CDS.1713 or (g.244937.CDS.2670 or g.244937.CDS.330 or g.244937.CDS.1190 or g.244937.CDS.848 or g.244937.CDS.568 or g.244937.CDS.52).
- H2O + NAD+ + betaine aldehyde -> 2 H+ + NADH + glycine betaine in the cytosol. betaine-aldehyde dehydrogenase (EC 1.2.1.8), encoded by g.244937.CDS.1009.
- H2O + NADP+ + betaine aldehyde -> 2 H+ + NADPH + glycine betaine in the cytosol. betaine-aldehyde dehydrogenase (EC 1.2.1.8), encoded by g.244937.CDS.1009.
- NAD+ + L-homoserine <-> H+ + NADH + L-Aspartate 4-semialdehyde in the cytosol. homoserine dehydrogenase (NADH), encoded by g.244937.CDS.25 or g.244937.CDS.25.
- NADP+ + L-homoserine <-> H+ + NADPH + L-Aspartate 4-semialdehyde in the cytosol. homoserine dehydrogenase (NADPH) (EC 1.1.1.3), encoded by g.244937.CDS.25 or g.244937.CDS.25.
- ATP + L-homoserine -> H+ + ADP + O-phosphonato-L-homoserine(2-) in the cytosol. homoserine kinase (EC 2.7.1.39), encoded by g.244937.CDS.296.
- H2O + O-phosphonato-L-homoserine(2-) -> phosphate + L-threonine in the cytosol. threonine synthase (EC 4.2.3.1), encoded by g.244937.CDS.823.
- L-threonine <-> Glycine + acetaldehyde in the cytosol. Threonine Aldolase, encoded by g.244937.CDS.1495.
- H+ + Glycine + Lipoylprotein -> CO2 + S-Aminomethyldihydrolipoylprotein in the cytosol. glycine-cleavage complex (EC 1.4.4.2), encoded by g.244937.CDS.1342.
- 5,6,7,8-Tetrahydrofolate + S-Aminomethyldihydrolipoylprotein -> Ammonium + Dihydrolipolprotein + 5,10-Methylenetetrahydrofolate in the cytosol. glycine cleavage complex (EC 2.1.2.10), encoded by (g.244937.CDS.1094 and g.244937.CDS.1755) or g.244937.CDS.2589.
- NAD+ + Dihydrolipolprotein -> H+ + NADH + Lipoylprotein in the cytosol. glycine-cleavage complex (EC 1.8.1.4), encoded by (g.244937.CDS.1909 or g.244937.CDS.2220) or (g.244937.CDS.1342 and g.244937.CDS.1755) or (unknown gene and g.244937.CDS.1755 and unknown gene).
- 5,6,7,8-Tetrahydrofolate + L-serine <-> H2O + Glycine + 5,10-Methylenetetrahydrofolate in the cytosol. glycine hydroxymethyltransferase, reversible (EC 2.1.2.1), encoded by g.244937.CDS.1787.
- L-threonine -> Ammonium + 2-Oxobutanoate in the cytosol. L-threonine deaminase (EC 4.3.1.19), encoded by g.244937.CDS.2040 or g.244937.CDS.641.
- NAD+ + 3-Phospho-D-glycerate <-> H+ + NADH + 3-phosphonatooxypyruvate(3-) in the cytosol. 3-Phospho-D-glycerateNAD+ 2-oxidoreductase, encoded by g.244937.CDS.448 or g.244937.CDS.1204.
- L-glutamate(1-) + 3-phosphonatooxypyruvate(3-) -> 2-Oxoglutarate + O-Phospho-L-serine in the cytosol. phosphoserine transaminase (EC 2.6.1.52), encoded by g.244937.CDS.2125.
- H2O + O-Phospho-L-serine -> phosphate + L-serine in the cytosol. phosphoserine phosphatase (L-serine) (EC 3.1.3.3), encoded by g.244937.CDS.1482.
- Hydrogen sulfide + L-serine -> H2O + L-cysteine in the cytosol. L-Serine hydro-lyase (adding homocysteine), encoded by g.244937.CDS.1524.